One subsystem of MAG1 (Sahak212/metabolic_models), a genome-scale metabolic model of an organism or community that the file does not name: 6 reactions and 2 genes.

1. fumarate reductase, EC 1.3.5.1
   Fumarate + Menaquinol 8 -> Succinate + Menaquinone 8  (cytosol)
   Genes: gnl_Prokka_MAG1_2_692695_694221 and gnl_Prokka_MAG1_2_694326_695744

2. fumarate reductase complex (i.e. FRD, involved in anaerobic respiration, repressed in aerobic respiration), EC 1.3.5.1
   Succinate + Ubiquinone-8 -> Fumarate + Ubiquinol-8  (cytosol)
   Genes: gnl_Prokka_MAG1_2_692695_694221 and gnl_Prokka_MAG1_2_694326_695744

3. fumarate reductase, EC 1.3.5.1
   Fumarate + 2-Demethylmenaquinol 8 -> Succinate + 2-Demethylmenaquinone 8  (cytosol)
   Genes: gnl_Prokka_MAG1_2_692695_694221 and gnl_Prokka_MAG1_2_694326_695744

4. Succinic dehydrogenase, EC 1.3.5.1
   Succinate + Ubiquinone-6 -> Fumarate + Ubiquinol-6  (cytosol)
   Genes: gnl_Prokka_MAG1_2_692695_694221 and gnl_Prokka_MAG1_2_694326_695744

5. succinate dehydrogenase (menaquinol 7:0 proton), EC 1.3.5.1
   Fumarate [cytosol] + mql7 [extracellular space] <-> Succinate [cytosol] + Menaquinone 7 [extracellular space]
   Genes: gnl_Prokka_MAG1_2_692695_694221 and gnl_Prokka_MAG1_2_694326_695744

6. succinate dehydrogenase (methylmenaquinol 7: 0proton), EC 1.3.5.1
   Fumarate [cytosol] + methymenaquinol 7 [extracellular space] -> Succinate [cytosol] + methylmenaquinone 7 [extracellular space]
   Genes: gnl_Prokka_MAG1_2_692695_694221 and gnl_Prokka_MAG1_2_694326_695744

Subsystem: NADH to fumarate electron transfer